A KEGG organism pathway
Organism: Chlamydia trachomatis L2b/CV204 (Prokaryotes > Bacteria > Chlamydiota > Chlamydia)
Genes are placed on KEGG's reference pathway by orthology. The organism may not use every step.

[Reactions]
* Thiamin diphosphate + 2-Oxobutanoate => 2-(alpha-Hydroxypropyl)thiamine diphosphate. 2-Oxobutanoate + Thiamin diphosphate <=> 2-(alpha-Hydroxypropyl)thiamine diphosphate + CO2 (R10996, EC 1.2.4.4). Catalysed by 2-oxoisovalerate dehydrogenase E1 component: L2BCV204_00351.
* 2-(alpha-Hydroxypropyl)thiamine diphosphate + Enzyme N6-(lipoyl)lysine <=> Enzyme N6-(S-propyldihydrolipoyl)lysine + Thiamin diphosphate (R10997, EC 1.2.4.4). Catalysed by 2-oxoisovalerate dehydrogenase E1 component: L2BCV204_00351.
* Enzyme N6-(dihydrolipoyl)lysine => Enzyme N6-(lipoyl)lysine. Enzyme N6-(dihydrolipoyl)lysine + NAD+ <=> Enzyme N6-(lipoyl)lysine + NADH + H+ (R07618, EC 1.8.1.4). Catalysed by dihydrolipoyl dehydrogenase: L2BCV204_00584.
* Acetyl-CoA => Malonyl-CoA. ATP + Acetyl-CoA + HCO3- <=> ADP + Orthophosphate + Malonyl-CoA (R00742, EC 6.4.1.2). Catalysed by acetyl-CoA carboxylase, biotin carboxylase subunit: L2BCV204_00126; acetyl-CoA carboxylase carboxyl transferase subunit alpha: L2BCV204_00270; acetyl-CoA carboxylase carboxyl transferase subunit beta: L2BCV204_00298; acetyl-CoA carboxylase biotin carboxyl carrier protein: L2BCV204_00125.
* Succinate <=> Succinyl-CoA. ATP + Succinate + CoA <=> ADP + Orthophosphate + Succinyl-CoA (R00405, EC 6.2.1.5). Catalysed by succinyl-CoA synthetase alpha subunit: L2BCV204_00875; succinyl-CoA synthetase beta subunit: L2BCV204_00874.

This pathway is Propanoate metabolism - Chlamydia trachomatis L2b/CV204.
KEGG pathway ctrv00640
Class: Metabolism > Carbohydrate metabolism
